One subsystem of C1M14 (sirno/niche_expansion_data), a genome-scale metabolic model of an organism or community that the file does not name: 3 reactions and 4 genes.
The model file names no subsystems; reactions are grouped by the subsystem or pathway that their identifiers have in BiGG, VMH, KEGG or MetaCyc, so a group may be only a fragment of its pathway.

reaction | equation | compartment | EC | gene rule | PMID
Glycolate oxidase | Glycolate + O2 → Glyoxylate + Hydrogen peroxide | cytosol | 1.1.3.15 | SEED_fig_6666666_289154_peg_1414 or SEED_fig_6666666_289154_peg_2765 | -
Glyoxylate oxidase | Glyoxylate + H2O + Nicotinamide adenine dinucleotide → 2 H+ + Nicotinamide adenine dinucleotide - reduced + Oxalate | cytosol | - | SEED_fig_6666666_289154_peg_2658 or SEED_fig_6666666_289154_peg_2794 | -
Serine-glyoxilate aminotransferase | Glyoxylate + L-Serine ⇌ Glycine + Hydroxypyruvate | cytosol | 2.6.1.45 | - | -

Genes: SEED_fig_6666666_289154_peg_2658, SEED_fig_6666666_289154_peg_2794, SEED_fig_6666666_289154_peg_1414, SEED_fig_6666666_289154_peg_2765

Subsystem: Glyoxylate and dicarboxylate metabolism